One subsystem of A. niger genome-scale model (opencobra/cobratoolbox), a genome-scale metabolic model of an organism or community that the file does not name: 18 reactions.

- NADH + Ubiquinone -> NAD(+) + Ubiquinol in the mitochondria. NADH-ubiquinone oxidoreductase (nad5, nuo51, nd4L) (EC 1.6.5.3), no gene assigned.
- H2O + Pyrophosphate -> 2 Orthophosphate in the cytoplasm. Inorganic diphosphatase (EC 3.6.1.1), no gene assigned.
- H2O [cytoplasm] + Pyrophosphate [mitochondria] -> 2 Orthophosphate [mitochondria]. Inorganic diphosphatase (EC 3.6.1.1), no gene assigned.
- 0.5 Oxygen + Ubiquinol -> H2O + Ubiquinone in the mitochondria. Ubiquinol oxidase (mitochondrial alternative oxidase (aox)), no gene assigned.
- NADH [cytoplasm] + Ubiquinone [mitochondria] -> NAD(+) [cytoplasm] + Ubiquinol [mitochondria]. NADH-ubiquinone oxidoreductase (nad5, nuo51, nd4L) (EC 1.6.5.3), no gene assigned.
- NADPH + Oxygen -> Hydrogen peroxide + NADP(+) in the cytoplasm. NADPH oxidase (EC 1.6.3.1), no gene assigned.
- NADPH [cytoplasm] + Ubiquinone [mitochondria] -> NADP(+) [cytoplasm] + Ubiquinol [mitochondria]. NADPH dehydrogenase (quinone) (NADPH oxidase) (EC 1.6.99.1), no gene assigned.
- FADH2 + Ubiquinone -> FAD + Ubiquinol in the mitochondria. Electron-transferring-flavoprotein dehydrogenase (EC 1.5.5.1), no gene assigned.
- 4 Proton (energy metabolism) [mitochondria] + NADH [mitochondria] + Ubiquinone [mitochondria] -> 4 Proton (energy metabolism) [cytoplasm] + NAD(+) [mitochondria] + Ubiquinol [mitochondria]. Respiratory-chain NADH dehydrogenase (nad5, nuo51, nd4L) (EC 1.6.5.3), no gene assigned.
- ADP [mitochondria] + 3.88 Proton (energy metabolism) [cytoplasm] + Orthophosphate [mitochondria] -> ATP [mitochondria] + H2O [mitochondria] + 3.88 Proton (energy metabolism) [mitochondria]. F1F0-ATPase complex (EC 3.6.3.14), no gene assigned.
- 4 Proton (energy metabolism) [mitochondria] + NADH [cytoplasm] + Ubiquinone [mitochondria] -> 4 Proton (energy metabolism) [cytoplasm] + NAD(+) [cytoplasm] + Ubiquinol [mitochondria]. Proton pumping Mitochondrial NADH dehydrogenase that catalyzes the oxidation of cytosolic NADH (EC 1.6.5.3), no gene assigned.
- ADP [cytoplasm] + ATP [mitochondria] + H2O [mitochondria] + Proton (energy metabolism) [cytoplasm] + Orthophosphate [cytoplasm] -> ADP [mitochondria] + ATP [cytoplasm] + H2O [cytoplasm] + Proton (energy metabolism) [mitochondria] + Orthophosphate [mitochondria]. ADP/ATP translocase, no gene assigned.
- 2 Ferricytochrome c [mitochondria] + 4 Proton (energy metabolism) [mitochondria] + Ubiquinol [mitochondria] -> 2 Ferrocytochrome c [mitochondria] + 4 Proton (energy metabolism) [cytoplasm] + Ubiquinone [mitochondria]. Ubiquinol-cytochrome c reductase (EC 1.10.2.2), no gene assigned.
- 2 Ferrocytochrome c [mitochondria] + 4 Proton (energy metabolism) [mitochondria] + 0.5 Oxygen [mitochondria] -> 2 Ferricytochrome c [mitochondria] + H2O [mitochondria] + 4 Proton (energy metabolism) [cytoplasm]. Cytochrome c oxidase subunit I (cox5) (EC 1.9.3.1), no gene assigned.
- 2 Ferricytochrome c [mitochondria] + NADPH [cytoplasm] -> 2 Ferrocytochrome c [mitochondria] + NADP(+) [cytoplasm]. NADPH-ferrihemoprotein reductase (cprA) (EC 1.6.2.4), no gene assigned.
- 2 Ferricytochrome c + L-Lactate -> 2 Ferrocytochrome c + Pyruvate in the mitochondria. Lactic acid dehydrogenase (EC 1.1.2.3), no gene assigned.
- 2 Ferricytochrome c + D-Lactate -> 2 Ferrocytochrome c + Pyruvate in the mitochondria. Mitochondrial enzyme D-lactate ferricytochrome c oxidoreductase (EC 1.1.2.4), no gene assigned.
- ATP [mitochondria] + H2O [mitochondria] + 3.88 Proton (energy metabolism) [mitochondria] -> ADP [mitochondria] + 3.88 Proton (energy metabolism) [cytoplasm] + Orthophosphate [mitochondria]. Mitochondrial membrane ATPase 1 (EC 3.6.3.6), no gene assigned.

Subsystem: Energy metabolism